Cardiolipin Biosynthesis CL(i-12:0/i-20:0/a-21:0/23:0) (SMP0527622, PW555966)

Organism: Mus musculus
Category: Metabolite Pathway / Metabolic
Propagated by homology from PW500718

Summary:
Cardiolipin (CL) is an important component of the inner mitochondrial membrane where it constitutes about 20% of the total lipid composition. It is essential for the optimal function of numerous enzymes that are involved in mitochondrial energy metabolism (Wikipedia). Cardiolipin biosynthesis occurs mainly in the mitochondria, but there also exists an alternative synthesis route for CDP-diacylglycerol that takes place in the endoplasmic reticulum. This second route may supplement this pathway. All membrane-localized enzymes are coloured dark green in the image. First, dihydroxyacetone phosphate (or glycerone phosphate) from glycolysis is used by the cytosolic enzyme glycerol-3-phosphate dehydrogenase [NAD(+)] to synthesize sn-glycerol 3-phosphate. Second, the mitochondrial outer membrane enzyme glycerol-3-phosphate acyltransferase esterifies an acyl-group to the sn-1 position of sn-glycerol 3-phosphate to form 1-acyl-sn-glycerol 3-phosphate (lysophosphatidic acid or LPA). Third, the enzyme 1-acyl-sn-glycerol-3-phosphate acyltransferase converts LPA into phosphatidic acid (PA or 1,2-diacyl-sn-glycerol 3-phosphate) by esterifying an acyl-group to the sn-2 position of the glycerol backbone. PA is then transferred to the inner mitochondrial membrane to continue cardiolipin synthesis. Fourth, magnesium-dependent phosphatidate cytidylyltransferase catalyzes the conversion of PA into CDP-diacylglycerol. Fifth, CDP-diacylglycerol--glycerol-3-phosphate 3-phosphatidyltransferase synthesizes phosphatidylglycerophosphate (PGP). Sixth, phosphatidylglycerophosphatase and protein-tyrosine phosphatase dephosphorylates PGP to form phosphatidylglycerol (PG). Last, cardiolipin synthase catalyzes the synthesis of cardiolipin by transferring a phosphatidyl group from a second CDP-diacylglycerol to PG. It requires a divalent metal cation cofactor.

Proteins:
Glycerol-3-phosphate dehydrogenase [NAD(+)], cytoplasmic (Gpd1, P13707); Glycerol-3-phosphate dehydrogenase [NAD(+)], cytoplasmic (Gpd1, Q5DTS5); 1-Acyl-sn-glycerol-3-phosphate acyltransferase epsilon (Agpat5, Q9D1E8); 1-acyl-sn-glycerol-3-phosphate acyltransferase epsilon (Agpat5, Q8CGN6); Phosphatidate cytidylyltransferase 2 (Cds2, Q99L43); Phosphatidate cytidylyltransferase 2 (Cds2, Q6NSU1); CDP-diacylglycerol--glycerol-3-phosphate 3-phosphatidyltransferase, mitochondrial (Pgs1, Q8BHF7); CDP-diacylglycerol--glycerol-3-phosphate 3-phosphatidyltransferase, mitochondrial (Pgs1, Q8R4R7); Phosphatidylglycerophosphatase and protein-tyrosine phosphatase 1 (Ptpmt1, Q66GT5); Phosphatidylglycerophosphatase and protein-tyrosine phosphatase 1 (Ptpmt1, Q9D622); Glycerol-3-phosphate acyltransferase; Cardiolipin synthase

Genes in the diagram:
Gpam, Crls1

Metabolites:
CDP-DG(i-12:0/i-20:0); Coenzyme A; Cytidine monophosphate; Cytidine triphosphate; Dihydroxyacetone phosphate; Glycerol 3-phosphate; Hydrogen Ion; Isododecanoyl-CoA; Isoeicosanoyl-CoA; LysoPA(i-12:0/0:0); NAD; NADH; PA(i-12:0/i-20:0); PG(16:0/16:0); PGP(i-12:0/i-20:0); Phosphate; Pyrophosphate; Water

Reactions among these elements:
1. Dihydroxyacetone phosphate + NADH => Glycerol 3-phosphate + NAD; catalysed by Glycerol-3-phosphate dehydrogenase [NAD(+)], cytoplasmic (Gpd1)
2. Isododecanoyl-CoA + Glycerol 3-phosphate => Coenzyme A + LysoPA(i-12:0/0:0); catalysed by Glycerol-3-phosphate acyltransferase
3. LysoPA(i-12:0/0:0) + Isoeicosanoyl-CoA => PA(i-12:0/i-20:0) + Coenzyme A; catalysed by 1-Acyl-sn-glycerol-3-phosphate acyltransferase epsilon
4. Cytidine triphosphate + PA(i-12:0/i-20:0) => Pyrophosphate + CDP-DG(i-12:0/i-20:0); catalysed by Phosphatidate cytidylyltransferase 2
5. CDP-DG(i-12:0/i-20:0) + Glycerol 3-phosphate => PGP(i-12:0/i-20:0) + Cytidine monophosphate; catalysed by CDP-diacylglycerol--glycerol-3-phosphate 3-phosphatidyltransferase, mitochondrial

References:
PMID 3027100, PMID 3755721, PMID 3015943, PMID 1721057, PMID 16682971, PMID 16141072